Cardiolipin Biosynthesis CL(i-12:0/i-17:0/i-14:0/a-15:0) (SMP0052824, PW053732)

Organism: Homo sapiens
Category: Disease

Summary
Cardiolipin (CL) is an important component of the inner mitochondrial membrane where it constitutes about 20% of the total lipid composition. It is essential for the optimal function of numerous enzymes that are involved in mitochondrial energy metabolism. (Wikipedia) Cardiolipin biosynthesis occurs mainly in the mitochondria, but there also exists an alternative synthesis route for CDP-diacylglycerol that takes place in the endoplasmic reticulum. This second route may supplement this pathway. All membrane-localized enzymes are coloured dark green in the image. First, dihydroxyacetone phosphate (or glycerone phosphate) from glycolysis is used by the cytosolic enzyme glycerol-3-phosphate dehydrogenase [NAD(+)] to synthesize sn-glycerol 3-phosphate. Second, the mitochondrial outer membrane enzyme glycerol-3-phosphate acyltransferase esterifies an acyl-group to the sn-1 position of sn-glycerol 3-phosphate to form 1-acyl-sn-glycerol 3-phosphate (lysophosphatidic acid or LPA). Third, the enzyme 1-acyl-sn-glycerol-3-phosphate acyltransferase converts LPA into phosphatidic acid (PA or 1,2-diacyl-sn-glycerol 3-phosphate) by esterifying an acyl-group to the sn-2 position of the glycerol backbone. PA is then transferred to the inner mitochondrial membrane to continue cardiolipin synthesis. Fourth, magnesium-dependent phosphatidate cytidylyltransferase catalyzes the conversion of PA into CDP-diacylglycerol. Fifth, CDP-diacylglycerol--glycerol-3-phosphate 3-phosphatidyltransferase synthesizes phosphatidylglycerophosphate (PGP). Sixth, phosphatidylglycerophosphatase and protein-tyrosine phosphatase dephosphorylates PGP to form phosphatidylglycerol (PG). Last, cardiolipin synthase catalyzes the synthesis of cardiolipin by transferring a phosphatidyl group from a second CDP-diacylglycerol to PG. It requires a divalent metal cation cofactor. Newly synthesized cardiolipins undergo remodeling, a process carried out by the enzyme tafazzin. A mutated tafazzin gene disrupts this post-synthetic remodeling and causes Barth syndrome (BTHS), an X-linked human disease (PMID: 16973164). BTHS patients seem to lack acyl specificity and consequently, many potential cardiolipin species can exist (PMID: 16226238).

Steps
1. NADH + Dihydroxyacetone phosphate + Hydrogen Ion => NAD + Glycerol 3-phosphate; enzyme: Glycerol-3-phosphate dehydrogenase [NAD(+)], cytoplasmic (GPD1)
2. Isododecanoyl-CoA + Glycerol 3-phosphate => Coenzyme A + LPA(i-12:0/0:0); enzyme: Glycerol-3-phosphate acyltransferase 1, mitochondrial (GPAM)
3. LPA(i-12:0/0:0) + Isoheptadecanoyl-CoA => Coenzyme A + PA(i-12:0/i-17:0); enzyme: 1-acyl-sn-glycerol-3-phosphate acyltransferase epsilon (AGPAT5)
4. Cytidine triphosphate + PA(i-12:0/i-17:0) => CDP-DG(i-12:0/i-17:0) + Pyrophosphate; enzyme: Phosphatidate cytidylyltransferase 2 (CDS2); EC 2.7.7.41
5. CDP-DG(i-12:0/i-17:0) + Glycerol 3-phosphate => Cytidine monophosphate + PGP(i-12:0/i-17:0); enzyme: CDP-diacylglycerol--glycerol-3-phosphate 3-phosphatidyltransferase, mitochondrial (PGS1); EC 2.7.8.5
6. PGP(i-12:0/i-17:0) + Water => PG(i-12:0/i-17:0) + Phosphate; enzyme: Phosphatidylglycerophosphatase and protein-tyrosine phosphatase 1 (PTPMT1)
7. CDP-DG(i-14:0/a-15:0) + PG(i-12:0/i-17:0) => Cytidine monophosphate + CL(i-12:0/i-17:0/i-14:0/a-15:0); enzyme: Cardiolipin synthase (CRLS1)

Linked pathways
Glycolysis via Dihydroxyacetone phosphate

Proteins
Phosphatidate cytidylyltransferase 2 (CDS2, O95674); Cardiolipin synthase (CRLS1, Q9UJA2); CDP-diacylglycerol--glycerol-3-phosphate 3-phosphatidyltransferase, mitochondrial (PGS1, Q32NB8); Glycerol-3-phosphate acyltransferase 1, mitochondrial (GPAM, Q9HCL2); Glycerol-3-phosphate dehydrogenase [NAD(+)], cytoplasmic (GPD1, P21695); Phosphatidylglycerophosphatase and protein-tyrosine phosphatase 1 (PTPMT1, Q8WUK0); 1-acyl-sn-glycerol-3-phosphate acyltransferase epsilon (AGPAT5, Q9NUQ2)

Metabolites
CDP-DG(i-12:0/i-17:0); CDP-DG(i-14:0/a-15:0); CL(i-12:0/i-17:0/i-14:0/a-15:0); Coenzyme A; Cytidine monophosphate; Cytidine triphosphate; Dihydroxyacetone phosphate; Glycerol 3-phosphate; Hydrogen Ion; Isododecanoyl-CoA; Isoheptadecanoyl-CoA; LPA(i-12:0/0:0); NAD; NADH; PA(i-12:0/i-17:0); PG(i-12:0/i-17:0); PGP(i-12:0/i-17:0); Phosphate; Pyrophosphate; Water

References
PMID 16678169, PMID 21173190, PMID 22409430, PMID 18238778, PMID 16460752, PMID 24549054, PMID 7772607, PMID 14702039, PMID 17974005